One subsystem of 504 (emmaatlls/git_repository_emma), a genome-scale metabolic model of an organism or community that the file does not name: 138 reactions and 11 genes.
The model file names no subsystems; reactions are grouped by the subsystem or pathway that their identifiers have in BiGG, VMH, KEGG or MetaCyc, so a group may be only a fragment of its pathway.

1. Stearoyl CoA desaturase  n C180CoA   n C181CoA, EC 1.14.19.1
   H+ + NADPH + O2 + Stearoyl-CoA (n-C18:0CoA) => 2 H2O + NADP+ + Octadecenoyl-CoA (n-C18:1CoA)  (cytosol)
   Genes: BJFLDI_00310
   MetaNetX MNXR97240

2. Acyl CoA dehydrogenase  acyl CoA dehydrogenase  oleicyl CoA   C181d9
   FAD + Octadecenoyl-CoA (n-C18:1CoA) <=> FADH2 + Trans cis octadeca 2 9 dienoyl CoA  (cytosol)

3. 3 hydroxyacyl CoA dehydratase  3 hydroxy  9Z  octadecenyl CoA
   S 3 hydroxy 9Z octadecenyl CoA <=> H2O + Trans cis octadeca 2 9 dienoyl CoA  (cytosol)
   Genes: BJFLDI_03318

4. 3 hydroxyacyl CoA dehydratase  3 hydroxy  11Z  octadecenyl CoA
   3 hydroxy 11Z octadecenyl CoA <=> H2O + Trans cis octadeca 2 11 dienoyl CoA  (cytosol)
   Genes: BJFLDI_03318

5. Acyl CoA dehydrogenase  vaccenyl CoA
   FAD + Vaccenyl coenzyme A <=> FADH2 + Trans cis octadeca 2 11 dienoyl CoA  (cytosol)

6. 3 hydroxyacyl CoA dehydratase  3 hydroxy  9Z  hexadecenyl CoA
   S 3 hydroxy 9Z hexadecenyl CoA <=> H2O + (E)-hexadec-2-enoyl-CoA  (cytosol)
   Genes: BJFLDI_03318

7. Acyl CoA dehydrogenase  cis hexadec 9 enoyl CoA
   FAD + Hexadecenoyl-CoA (n-C16:1CoA) <=> FADH2 + (E)-hexadec-2-enoyl-CoA  (cytosol)

8. 3 hydroxyacyl CoA dehydratase  3 hydroxy  7Z  tetradecenyl CoA
   S 3 hydroxy 7Z tetradecenyl CoA <=> H2O + Trans cis tetradeca 2 7 dienoyl CoA  (cytosol)
   Genes: BJFLDI_03318

9. Acyl CoA dehydrogenase  cis tetradec 7 enoyl CoA
   FAD + Tetradecenoyl-CoA (n-C14:1CoA) <=> FADH2 + Trans cis tetradeca 2 7 dienoyl CoA  (cytosol)

10. 3 hydroxyacyl CoA dehydratase  3 hydroxy  5Z  dodedecenyl CoA
   S 3 hydroxy 5Z dodedecenyl CoA <=> Trans cis dodedeca 2 5 dienoyl CoA + H2O  (cytosol)
   Genes: BJFLDI_03318

11. Acyl CoA dehydrogenase  cis dodedec 5 enoyl CoA  C121d5
   Cis dodedec 5 enoyl CoA + FAD + H+ <=> Trans cis dodedeca 2 5 dienoyl CoA + FADH2  (cytosol)

12. 3 hydroxyacyl CoA dehydratase  3 hydroxy  7Z  hexadecenyl CoA
   S 3 hydroxy 7Z hexadecenyl CoA <=> H2O + Trans cis hexadeca 2 7 dienoyl CoA  (cytosol)
   Genes: BJFLDI_03318

13. Acyl CoA dehydrogenase  cis hexadec 7 enoyl CoA
   FAD + Cis hexadec 7 enoyl CoA <=> FADH2 + Trans cis hexadeca 2 7 dienoyl CoA  (cytosol)

14. 3 hydroxyacyl CoA dehydratase  3 hydroxy  5Z  tetradecenyl CoA
   3-hydroxy-(5Z)-dodecenoyl-CoA <=> H2O + Trans cis tetradeca 2 5 dienoyl CoA  (cytosol)
   Genes: BJFLDI_03318

15. Acyl CoA dehydrogenase  cis tetradec 5 enoyl CoA
   FAD + Cis tetradec 5 enoyl CoATetradecenoyl CoA n C141d5CoA <=> FADH2 + Trans cis tetradeca 2 5 dienoyl CoA  (cytosol)

16. 3 hydroxyacyl CoA dehydratase  3 hydroxy  6Z  octadecenyl CoA
   S 3 hydroxy 6Z octadecenyl CoA <=> H2O + Trans cis octadeca 2 6 dienoyl CoA  (cytosol)
   Genes: BJFLDI_03318

17. Acyl CoA dehydrogenase  petroselenyl CoA
   FAD + Petroselenic coenzyme A + 2 H+ <=> FADH2 + Trans cis octadeca 2 6 dienoyl CoA  (cytosol)

18. 3 hydroxyacyl CoA dehydratase  3 hydroxy  4Z  hexadecenyl CoA
   S 3 hydroxy 4Z hexadecenyl CoA <=> H2O + Trans cis hexadeca 2 4 dienoyl CoA  (cytosol)
   Genes: BJFLDI_03318

19. Acyl CoA dehydrogenase  cis hexadec 4 enoyl CoA
   FAD + Cis hexadec 4 enoyl CoA + H+ <=> FADH2 + Trans cis hexadeca 2 4 dienoyl CoA  (cytosol)

20. 3 hydroxyacyl CoA dehydratase  3 hydroxy  9Z 12Z  octadec dienyl CoA
   S 3 hydroxy 9Z 12Z octadecedienyl CoA <=> H2O + Trans cis cis octadeca 2 9 12 trienoyl CoA  (cytosol)
   Genes: BJFLDI_03318

21. Acyl CoA dehydrogenase  linoleic coenzyme A
   FAD + Linoleic coenzyme A <=> FADH2 + Trans cis cis octadeca 2 9 12 trienoyl CoA + 2 H+  (cytosol)

22. 3 hydroxyacyl CoA dehydratase  3 hydroxy  7Z 10Z  hexadec dienyl CoA
   3-hydroxy-(7Z,10Z)-hexadecadienoyl-CoA <=> H2O + Trans cis cis hexadeca 2 7 10 trienoyl CoA  (cytosol)
   Genes: BJFLDI_03318

23. Acyl CoA dehydrogenase  cis cis hexadec 7 10 dienoyl CoA
   FAD + Cis cis hexadec 7 10 dienoyl CoA <=> FADH2 + Trans cis cis hexadeca 2 7 10 trienoyl CoA  (cytosol)

24. 3 hydroxyacyl CoA dehydratase  3 hydroxy  5Z 8Z  tetradec dienyl CoA
   S 3 hydroxy 5Z 8Z tetradecedienyl CoA <=> H2O + Trans cis cis tetradec 2 5 8 trienoyl CoA  (cytosol)
   Genes: BJFLDI_03318

25. Acyl CoA dehydrogenase  cis cis tetradec 5 8 dienoyl CoA
   FAD + Cis cis tetradec 5 8 dienoyl CoA <=> FADH2 + Trans cis cis tetradec 2 5 8 trienoyl CoA  (cytosol)

26. 3 hydroxyacyl CoA dehydratase  3 hydroxy  6Z  dodedecenyl CoA
   S 3 hydroxy 6Z dodedecenyl CoA <=> Trans cis dodedec 2 6 dienoyl CoA + H2O  (cytosol)
   Genes: BJFLDI_03318

27. 3 hydroxyacyl CoA dehydratase  3 hydroxy  4Z  decenyl CoA
   3 Hydroxy 4Z decenoyl CoA <=> 2 trans 4 cis decadienoyl CoA + H2O  (cytosol)
   Genes: BJFLDI_03318

28. 2 4 dienoyl CoA reductase
   2 trans 4 cis decadienoyl CoA + H+ + NADPH => Trans-Dec-2-enoyl-CoA + NADP+  (cytosol)
   Genes: BJFLDI_02478

29. Acyl CoA dehydrogenase  4 cis decenoyl CoA
   4 cis decenoyl CoA + FAD + 2 H+ <=> 2 trans 4 cis decadienoyl CoA + FADH2  (cytosol)

30. Fatty acid  CoA ligase  tetradecenoate, EC 6.2.1.3
   ATP + CoA + Tetradecenoate (n-C14:1) => AMP + Diphosphate + Tetradecenoyl-CoA (n-C14:1CoA)  (cytosol)
   Genes: BJFLDI_02795
   MetaNetX MNXR99148

31. Fatty acid CoA ligase  octadecenoate transport via vectoral Co A coupling
   ATP [cytosol] + CoA [cytosol] + H+ [periplasm] + Vaccenic acid [periplasm] => AMP [cytosol] + H+ [cytosol] + Diphosphate [cytosol] + Vaccenyl coenzyme A [cytosol]
   Genes: BJFLDI_02795

32. Palmitoyl Coenzyme A Hydrolase
   H2O + Vaccenyl coenzyme A => CoA + H+ + Vaccenic acid  (cytosol)

33. Fatty acid CoA ligase  petroselenic acid transport via vectoral Co A coupling
   ATP [cytosol] + CoA [cytosol] + H+ [periplasm] + Petroselaidic acid [periplasm] => AMP [cytosol] + H+ [cytosol] + Diphosphate [cytosol] + Petroselenic coenzyme A [cytosol]
   Genes: BJFLDI_02795

34. Fatty acid CoA ligase  linoleic acid transport via vectoral Co A coupling
   ATP [cytosol] + CoA [cytosol] + H+ [periplasm] + Linoleic acid (all cis C18:2) n-6 [periplasm] => AMP [cytosol] + H+ [cytosol] + Linoleic coenzyme A [cytosol] + Diphosphate [cytosol]
   Genes: BJFLDI_02795

35. Linoleoyl-CoA hydrolase (18:2(9Z,12Z)), EC 3.1.2.2
   H2O + Linoleic coenzyme A => CoA + H+ + Linoleic acid (all cis C18:2) n-6  (cytosol)
   Rhea 40143, 40144; KEGG R08177; MetaNetX MNXR99136

36. Fatty acid  CoA ligase  pentanoate
   ATP + CoA + Pentanoate => AMP + Diphosphate + Pentanoyl-CoA  (cytosol)
   Genes: BJFLDI_02795

37. Fatty acid  CoA ligase  hexanoate
   ATP + CoA + Hexanoate (n-C6:0) => AMP + Hexanoyl-CoA (n-C6:0CoA) + Diphosphate  (cytosol)
   Genes: BJFLDI_02795

38. Fatty acid  CoA ligase  heptanoate transport via vectoral Co A coupling
   ATP [cytosol] + CoA [cytosol] + H+ [periplasm] + Heptanoate [periplasm] => AMP [cytosol] + H+ [cytosol] + Heptanoyl-COA [cytosol] + Diphosphate [cytosol]
   Genes: BJFLDI_02795

39. Acyl CoA dehydrogenase  heptanoyl CoA
   FAD + Heptanoyl-COA + 2 H+ <=> FADH2 + Hep 2 enoyl CoA  (cytosol)

40. 3 hydroxyacyl CoA dehydratase  3 hydroxyheptanoyl CoA
   H2O + Hep 2 enoyl CoA <=> 3 Hydroxyheptanoyl CoA  (cytosol)
   Genes: BJFLDI_03318

41. 3 hydroxyacyl CoA dehydrogenase   3 oxoheptaryl CoA
   3 Hydroxyheptanoyl CoA + NAD+ => 3 oxoheptanoyl CoA + H+ + NADH  (cytosol)
   Genes: BJFLDI_04228

42. Acetyl CoA C acyltransferase  3 oxoheptaryl CoA
   3 oxoheptanoyl CoA + CoA => Acetyl-CoA + Pentanoyl-CoA  (cytosol)
   Genes: BJFLDI_02386

43. Fatty acid synthase  n C80   lumped reaction, EC 2.3.1.85
   Acetyl-CoA + 8 H+ + 3 Malonyl CoA + 6 NADPH => 3 CO2 + 4 CoA + 2 H2O + 6 NADP+ + Octanoate (n-C8:0)  (cytosol)
   Genes: BJFLDI_03809 or BJFLDI_04030
   MetaNetX MNXR99416

44. Fatty acid synthase  n C100, EC 2.3.1.85
   3 H+ + Malonyl CoA + 2 NADPH + Octanoate (n-C8:0) => CO2 + CoA + Decanoate (n-C10:0) + H2O + 2 NADP+  (cytosol)
   Genes: BJFLDI_03809 or BJFLDI_04030
   MetaNetX MNXR99382

45. Fatty acid synthase  n C120, EC 2.3.1.85
   Decanoate (n-C10:0) + 3 H+ + Malonyl CoA + 2 NADPH => CO2 + CoA + Dodecanoate (n-C12:0) + H2O + 2 NADP+  (cytosol)
   Genes: BJFLDI_03809 or BJFLDI_04030
   MetaNetX MNXR99386

46. Fatty acid synthase  n C140, EC 2.3.1.85
   Dodecanoate (n-C12:0) + 3 H+ + Malonyl CoA + 2 NADPH => CO2 + CoA + H2O + 2 NADP+ + Tetradecanoate (n-C14:0)  (cytosol)
   Genes: BJFLDI_03809 or BJFLDI_04030
   MetaNetX MNXR99390

47. Fatty acid oxidation (tetradecanoate)
   ATP + 7 CoA + 6 FAD + 6 H2O + 6 NAD+ + Tetradecanoate (n-C14:0) => 7 Acetyl-CoA + AMP + 6 FADH2 + 6 H+ + 6 NADH + Diphosphate  (cytosol)
   Genes: BJFLDI_03740 and BJFLDI_03741
   MetaNetX MNXR99245

48. Fatty acid synthase  n C160, EC 2.3.1.85
   3 H+ + Malonyl CoA + 2 NADPH + Tetradecanoate (n-C14:0) => CO2 + CoA + H2O + Hexadecanoate (n-C16:0) + 2 NADP+  (cytosol)
   Genes: BJFLDI_03809 or BJFLDI_04030
   MetaNetX MNXR99396

49. Fatty acid oxidation (n-C16:0)
   ATP + 8 CoA + 7 FAD + 7 H2O + Hexadecanoate (n-C16:0) + 7 NAD+ => 8 Acetyl-CoA + AMP + 7 FADH2 + 7 H+ + 7 NADH + Diphosphate  (cytosol)
   Genes: BJFLDI_03740 and BJFLDI_03741
   MetaNetX MNXR99257

50. Fatty acid synthase  n C180, EC 2.3.1.85
   3 H+ + Hexadecanoate (n-C16:0) + Malonyl CoA + 2 NADPH => CO2 + CoA + H2O + 2 NADP+ + Octadecanoate (n-C18:0)  (cytosol)
   Genes: BJFLDI_03809 or BJFLDI_04030
   MetaNetX MNXR99402

51. Fatty acid oxidation (octadecanoate)
   ATP + 9 CoA + 8 FAD + 8 H2O + 8 NAD+ + Octadecanoate (n-C18:0) => 9 Acetyl-CoA + AMP + 8 FADH2 + 8 H+ + 8 NADH + Diphosphate  (cytosol)
   Genes: BJFLDI_03740 and BJFLDI_03741
   MetaNetX MNXR99259

52. Fatty acid synthase  n C181
   4 H+ + Hexadecanoate (n-C16:0) + Malonyl CoA + 3 NADPH + O2 => CO2 + CoA + 3 H2O + 3 NADP+ + Octadecenoate (n-C18:1)  (cytosol)
   Genes: BJFLDI_04030
   MetaNetX MNXR99406

53. FAO10
   ATP + 9 CoA + 7 FAD + 8 H2O + 8 NAD+ + Octadecenoate (n-C18:1) => 9 Acetyl-CoA + AMP + 7 FADH2 + 8 H+ + 8 NADH + Diphosphate  (cytosol)
   Genes: BJFLDI_03740 and BJFLDI_03741
   MetaNetX MNXR99246

54. Fatty acid synthase  n C161
   4 H+ + Malonyl CoA + 3 NADPH + O2 + Tetradecanoate (n-C14:0) => CO2 + CoA + 3 H2O + Hexadecenoate (n-C16:1) + 3 NADP+  (cytosol)
   Genes: BJFLDI_04030
   MetaNetX MNXR99400

55. FAO11
   ATP + 8 CoA + 6 FAD + 7 H2O + Hexadecenoate (n-C16:1) + 7 NAD+ => 8 Acetyl-CoA + AMP + 6 FADH2 + 7 H+ + 7 NADH + Diphosphate  (cytosol)
   Genes: BJFLDI_03740 and BJFLDI_03741
   MetaNetX MNXR99247

56. Long-Chain-Fatty-Acid Coenzyme A Ligase
   ATP + CoA + Dodecanoate (n-C12:0) => AMP + Dodecanoyl-CoA (n-C12:0CoA) + Diphosphate  (cytosol)
   Genes: BJFLDI_02795

57. Fatty acid CoA thioesterase  heptanoate
   H2O + Heptanoyl-COA => CoA + H+ + Heptanoate  (cytosol)

58. Acyl-CoA synthetase (7:0)
   ATP + CoA + Heptanoate => AMP + Heptanoyl-COA + Diphosphate  (cytosol)
   Genes: BJFLDI_02795

59. Fatty acid  CoA ligase  nonanoic acid transport via vectoral Co A coupling
   ATP [cytosol] + CoA [cytosol] + H+ [periplasm] + Nonanoate [periplasm] => AMP [cytosol] + H+ [cytosol] + Nonanoyl CoA [cytosol] + Diphosphate [cytosol]
   Genes: BJFLDI_02795

60. Acyl CoA dehydrogenase  nonanoyl CoA
   FAD + Nonanoyl CoA <=> FADH2 + Nona 2 enoyl CoA + 2 H+  (cytosol)

61. 3 hydroxyacyl CoA dehydratase  3 hydroxynonanoyl CoA
   H2O + Nona 2 enoyl CoA <=> 3 Hydroxynonanoyl CoA  (cytosol)
   Genes: BJFLDI_03318

62. 3 hydroxyacyl CoA dehydrogenase  3 oxononaryl CoA
   3 Hydroxynonanoyl CoA + NAD+ => 3 Oxononanoyl CoA + H+ + NADH  (cytosol)
   Genes: BJFLDI_04228

63. Acetyl CoA C acyltransferase  3 oxononaryl CoA
   3 Oxononanoyl CoA + CoA => Acetyl-CoA + Heptanoyl-COA  (cytosol)
   Genes: BJFLDI_02386

64. Fatty acid CoA thioesterase  nonanoate
   H2O + Nonanoyl CoA => CoA + H+ + Nonanoate  (cytosol)

65. Fatty acid  CoA ligase  nonanoic acid
   ATP + CoA + Nonanoate => AMP + Nonanoyl CoA + Diphosphate  (cytosol)
   Genes: BJFLDI_02795

66. Fatty acid  CoA ligase  Phenyl decanoate transport via vectoral Co A coupling
   ATP [cytosol] + CoA [cytosol] + H+ [periplasm] + 10 Phenyldecanoic acid [periplasm] => AMP [cytosol] + H+ [cytosol] + Phenyl Decanoyl CoA Phe C100CoA [cytosol] + Diphosphate [cytosol]
   Genes: BJFLDI_02795

67. Acyl CoA dehydrogenase  Phenyldecanoyl CoA
   FAD + Phenyl Decanoyl CoA Phe C100CoA + 2 H+ <=> FADH2 + Phenyl deca 2 enoyl CoA  (cytosol)
   Genes: BJFLDI_03088

68. 3 hydroxyacyl CoA dehydratase  3 hydroxyphenyldecanoyl CoA
   H2O + Phenyl deca 2 enoyl CoA <=> 3 Hydroxyphenyldecanoyl CoA  (cytosol)
   Genes: BJFLDI_03318

69. 3 hydroxyacyl CoA dehydrogenase  3 oxophenydecanoyl CoA
   3 Hydroxyphenyldecanoyl CoA + NAD+ => 3 Oxophenyldecanoyl CoA + H+ + NADH  (cytosol)

70. Fatty acid  CoA ligase  Phenyl pentanoate transport via vectoral Co A coupling
   ATP [cytosol] + CoA [cytosol] + H+ [periplasm] + 5 phenylvaleric acid [periplasm] => AMP [cytosol] + H+ [cytosol] + Diphosphate [cytosol] + Phenyl Pentanoyl CoA Phe C50CoA [cytosol]
   Genes: BJFLDI_02795

71. Acyl CoA dehydrogenase  Phenylpentanoyl CoA
   FAD + Phenyl Pentanoyl CoA Phe C50CoA + 2 H+ <=> FADH2 + Phenyl pent 2 enoyl CoA  (cytosol)
   Genes: BJFLDI_03088

72. 3 hydroxyacyl CoA dehydratase  3 hydroxyphenylpentanoyl CoA
   H2O + Phenyl pent 2 enoyl CoA <=> 3 Hydroxyphenylpentanoyl CoA  (cytosol)
   Genes: BJFLDI_03318

73. 3 hydroxyacyl CoA dehydrogenase  3 oxophenypentanoyl CoA
   3 Hydroxyphenylpentanoyl CoA + NAD+ => 3 Oxophenylpentanoyl CoA + H+ + NADH  (cytosol)

74. Acetyl CoA C acyltransferase  3 oxophenylpentaoyl CoA
   3 Oxophenylpentanoyl CoA + CoA => Acetyl-CoA + 3 Phenyl propionyl CoA Phe C30 CoA  (cytosol)

75. Acyl CoA dehydrogenase  Phenylpropionyl CoA
   FAD + 3 Phenyl propionyl CoA Phe C30 CoA + 2 H+ <=> Cinnamoyl CoA + FADH2  (cytosol)
   Genes: BJFLDI_03088

76. Cinnamoyl CoA Hydrolase
   Cinnamoyl CoA + H2O => Trans-Cinnamate + CoA + H+  (cytosol)

77. Fatty acid  CoA ligase  Phenyl hexanoate transport via vectoral Co A coupling
   ATP [cytosol] + CoA [cytosol] + H+ [periplasm] + 6 Phenylhexanoic acid [periplasm] => AMP [cytosol] + H+ [cytosol] + Phenyl Hexanoyl CoA Phe C160CoA [cytosol] + Diphosphate [cytosol]
   Genes: BJFLDI_02795

78. Acyl CoA dehydrogenase  Phenylhexanoyl CoA
   FAD + Phenyl Hexanoyl CoA Phe C160CoA + 2 H+ <=> FADH2 + Phenyl hexa 2 enoyl CoA  (cytosol)
   Genes: BJFLDI_03088

79. 3 hydroxyacyl CoA dehydratase  3 hydroxyphenylhexanoyl CoA
   H2O + Phenyl hexa 2 enoyl CoA <=> 3 Hydroxyphenylhexanoyl CoA  (cytosol)
   Genes: BJFLDI_03318

80. 3 hydroxyacyl CoA dehydrogenase  3 oxophenyhexanoyl CoA
   3 Hydroxyphenylhexanoyl CoA + NAD+ => 3 Oxophenylhexanoyl CoA + H+ + NADH  (cytosol)

81. Acetyl CoA C acyltransferase  3 oxophenylhexanoyl CoA
   3 Oxophenylhexanoyl CoA + CoA => Acetyl-CoA + 4 Phenyl butyryl CoA Phe C4CoA  (cytosol)

82. Acyl CoA dehydrogenase  Phenylbutyryl CoA
   FAD + 4 Phenyl butyryl CoA Phe C4CoA + 2 H+ <=> FADH2 + 4 Phenyl but 2 enoyl CoA  (cytosol)
   Genes: BJFLDI_03088

83. 3 hydroxyacyl CoA dehydratase  3 hydroxyphenylbutyryl CoA
   H2O + 4 Phenyl but 2 enoyl CoA <=> 3 Hydroxyphenylbutanoyl CoA  (cytosol)
   Genes: BJFLDI_03318

84. 3 hydroxyacyl CoA dehydrogenase  3 oxophenybutyryl CoA
   3 Hydroxyphenylbutanoyl CoA + NAD+ => 3 Oxophenylbutanoyl CoA + H+ + NADH  (cytosol)

85. Acetyl CoA C acyltransferase  3 oxophenylbutyryl CoA
   3 Oxophenylbutanoyl CoA + CoA => Acetyl-CoA + Phenylacetyl-CoA  (cytosol)

86. Fatty acid  CoA ligase  Phenyl heptanoate transport via vectoral Co A coupling
   ATP [cytosol] + CoA [cytosol] + H+ [periplasm] + 7 Phenylheptanoic acid [periplasm] => AMP [cytosol] + H+ [cytosol] + Phenyl Heptanoyl CoA Phe C70CoA [cytosol] + Diphosphate [cytosol]
   Genes: BJFLDI_02795

87. Acyl CoA dehydrogenase  Phenylheptanoyl CoA
   FAD + Phenyl Heptanoyl CoA Phe C70CoA + 2 H+ <=> FADH2 + Phenyl hepta 2 enoyl CoA  (cytosol)
   Genes: BJFLDI_03088

88. 3 hydroxyacyl CoA dehydratase  3 hydroxyphenylheptanoyl CoA
   H2O + Phenyl hepta 2 enoyl CoA <=> 3 Hydroxyphenylheptanoyl CoA  (cytosol)
   Genes: BJFLDI_03318

89. 3 hydroxyacyl CoA dehydrogenase  3 oxophenyheptanoyl CoA
   3 Hydroxyphenylheptanoyl CoA + NAD+ => 3 Oxophenylheptanoyl CoA + H+ + NADH  (cytosol)

90. Acetyl CoA C acyltransferase  3 oxophenylheptanoyl CoA
   3 Oxophenylheptanoyl CoA + CoA => Acetyl-CoA + Phenyl Pentanoyl CoA Phe C50CoA  (cytosol)

91. Fatty acid  CoA ligase  Phenyl octanoate transport via vectoral Co A coupling
   ATP [cytosol] + CoA [cytosol] + H+ [periplasm] + 8 Phenyloctanoic acid [periplasm] => AMP [cytosol] + H+ [cytosol] + Phenyl Octanoyl CoA Phe C80CoA [cytosol] + Diphosphate [cytosol]
   Genes: BJFLDI_02795

92. Acyl CoA dehydrogenase  Phenyloctanoyl CoA
   FAD + Phenyl Octanoyl CoA Phe C80CoA + 2 H+ <=> FADH2 + Phenyl octa 2 enoyl CoA  (cytosol)
   Genes: BJFLDI_03088

93. 3 hydroxyacyl CoA dehydratase  3 hydroxyphenyloctanoyl CoA
   H2O + Phenyl octa 2 enoyl CoA <=> 3 Hydroxyphenyloctanoyl CoA  (cytosol)
   Genes: BJFLDI_03318

94. 3 hydroxyacyl CoA dehydrogenase  3 oxophenyoctanoyl CoA
   3 Hydroxyphenyloctanoyl CoA + NAD+ => 3 Oxophenyloctanoyl CoA + H+ + NADH  (cytosol)

95. Acetyl CoA C acyltransferase  3 oxophenyloctanoyl CoA
   3 Oxophenyloctanoyl CoA + CoA => Acetyl-CoA + Phenyl Hexanoyl CoA Phe C160CoA  (cytosol)

96. Fatty acid  CoA ligase  Phenyl nonanoate transport via vectoral Co A coupling
   ATP [cytosol] + CoA [cytosol] + H+ [periplasm] + 9 Phenylnonanoic acid [periplasm] => AMP [cytosol] + H+ [cytosol] + Phenyl nonanoyl CoA Phe C90CoA [cytosol] + Diphosphate [cytosol]
   Genes: BJFLDI_02795

97. Acyl CoA dehydrogenase  Phenylnonanoyl CoA
   FAD + Phenyl nonanoyl CoA Phe C90CoA + 2 H+ <=> FADH2 + Phenyl nona 2 enoyl CoA  (cytosol)
   Genes: BJFLDI_03088

98. 3 hydroxyacyl CoA dehydratase  3 hydroxyphenylnonanoyl CoA
   H2O + Phenyl nona 2 enoyl CoA <=> 3 Hydroxyphenylnonanoyl CoA  (cytosol)
   Genes: BJFLDI_03318

99. 3 hydroxyacyl CoA dehydrogenase  3 oxophenynonanoyl CoA
   3 Hydroxyphenylnonanoyl CoA + NAD+ => 3 Oxophenylnonanoyl CoA + H+ + NADH  (cytosol)

100. Fatty acid  CoA ligase  6 acetylthiohexanoate transport via vectoral Co A coupling
   6 acetylthiohexanoic acid [periplasm] + ATP [cytosol] + CoA [cytosol] + H+ [periplasm] => 6 Acetylthiohexanoyl CoA [cytosol] + AMP [cytosol] + H+ [cytosol] + Diphosphate [cytosol]
   Genes: BJFLDI_02795

101. Acyl CoA dehydrogenase  6 acetylthiohexanoyl CoA
   6 Acetylthiohexanoyl CoA + FAD + 2 H+ <=> 6 acetylthiohex 2 enoyl CoA + FADH2  (cytosol)

102. 3 hydroxyacyl CoA dehydratase  3 hydroxy 6 acetylthiohexanoyl CoA
   6 acetylthiohex 2 enoyl CoA + H2O <=> 3 Hydroxy 6 acetylthiohexanoyl CoA  (cytosol)
   Genes: BJFLDI_03318

103. 3 hydroxyacyl CoA dehydrogenase  3 oxo 6acetylthiohexanoyl CoA
   3 Hydroxy 6 acetylthiohexanoyl CoA + NAD+ => 3 Oxo 6 acetylthiohexanoyl CoA + H+ + NADH  (cytosol)
   Genes: BJFLDI_04228

104. Acetyl CoA C acyltransferase  3 oxo 6 acetylthiohexanoyl CoA
   3 Oxo 6 acetylthiohexanoyl CoA + CoA => 4 Acetylthiobutanoyl CoA + Acetyl-CoA  (cytosol)
   Genes: BJFLDI_02386

105. Acyl CoA dehydrogenase  4 acetylthiobutanoyl CoA
   4 Acetylthiobutanoyl CoA + FAD + 2 H+ <=> 4 acetylthiobut 2 enoyl CoA + FADH2  (cytosol)

106. 3 hydroxyacyl CoA dehydratase  3 hydroxy 4 acetylthiobutanoyl CoA
   4 acetylthiobut 2 enoyl CoA + H2O <=> 3 Hydroxy 4 acetylthiobutanyl CoA  (cytosol)
   Genes: BJFLDI_03318

107. 3 hydroxyacyl CoA dehydrogenase  3 oxo  11Z  octadecenyl CoA
   3 hydroxy 11Z octadecenyl CoA + NAD+ => 3 oxo 11Z octadecenyl CoA + H+ + NADH  (cytosol)
   Genes: BJFLDI_04228

108. Acetyl CoA C acyltransferase  cis hexadec 9 enoyl CoA
   3 oxo 11Z octadecenyl CoA + CoA => Acetyl-CoA + Hexadecenoyl-CoA (n-C16:1CoA)  (cytosol)
   Genes: BJFLDI_02386

109. 3 hydroxyacyl CoA dehydrogenase  3 oxo  9Z  hexadecenyl CoA
   S 3 hydroxy 9Z hexadecenyl CoA + NAD+ => 3 oxo 9Z hexadecenyl CoA + H+ + NADH  (cytosol)
   Genes: BJFLDI_04228

110. Acetyl CoA C acyltransferase  cis tetradec 7 enoyl CoA
   3 oxo 9Z hexadecenyl CoA + CoA => Acetyl-CoA + Tetradecenoyl-CoA (n-C14:1CoA)  (cytosol)
   Genes: BJFLDI_02386

111. 3 hydroxyacyl CoA dehydrogenase  3 oxo  7Z  tetradecenyl CoA
   S 3 hydroxy 7Z tetradecenyl CoA + NAD+ => 3 oxo 7Z tetradecenyl CoA + H+ + NADH  (cytosol)
   Genes: BJFLDI_04228

112. Acetyl CoA C acyltransferase  cis dodedec 5 enoyl CoA  C121d5
   3 oxo 7Z tetradecenyl CoA + CoA => Acetyl-CoA + Cis dodedec 5 enoyl CoA  (cytosol)
   Genes: BJFLDI_02386

113. 3 hydroxyacyl CoA dehydrogenase  3 oxo  5Z  dodedecenyl CoA
   S 3 hydroxy 5Z dodedecenyl CoA + NAD+ => 3 oxo 5Z dodedecenyl CoA + H+ + NADH  (cytosol)
   Genes: BJFLDI_04228

114. Acetyl CoA C acyltransferase  cis dec 3 enoyl CoA  C101d3
   3 oxo 5Z dodedecenyl CoA + CoA => Acetyl-CoA + 1-decanoyl-CoA  (cytosol)
   Genes: BJFLDI_02386

115. Decenyl coa cis trans isomerization  cis dec 3 enoyl CoA
   1-decanoyl-CoA => Trans-Dec-2-enoyl-CoA + H+  (cytosol)

116. 3 hydroxyacyl CoA dehydrogenase  3 oxo  9Z  octadecenyl CoA
   S 3 hydroxy 9Z octadecenyl CoA + NAD+ => 3 oxo 9Z octadecenyl CoA + H+ + NADH  (cytosol)
   Genes: BJFLDI_04228

117. Acetyl CoA C acyltransferase  cis hexadec 7 enoyl CoA
   3 oxo 9Z octadecenyl CoA + CoA => Acetyl-CoA + Cis hexadec 7 enoyl CoA  (cytosol)
   Genes: BJFLDI_02386

118. 3 hydroxyacyl CoA dehydrogenase  3 oxo  7Z  hexadecenyl CoA
   S 3 hydroxy 7Z hexadecenyl CoA + NAD+ => 3 oxo 7Z hexadecenyl CoA + H+ + NADH  (cytosol)
   Genes: BJFLDI_04228

119. Acetyl CoA C acyltransferase  cis tetradec 5 enoyl CoA
   3 oxo 7Z hexadecenyl CoA + CoA => Acetyl-CoA + Cis tetradec 5 enoyl CoATetradecenoyl CoA n C141d5CoA  (cytosol)
   Genes: BJFLDI_02386

120. 3 hydroxyacyl CoA dehydrogenase  3 oxo  5Z  tetradecenyl CoA
   3-hydroxy-(5Z)-dodecenoyl-CoA + NAD+ => 3 oxo 5Z tetradecenyl CoA + H+ + NADH  (cytosol)
   Genes: BJFLDI_04228

121. Acetyl CoA C acyltransferase  cis dodedec 3 enoyl CoA  C121d3
   3 oxo 5Z tetradecenyl CoA + CoA => Acetyl-CoA + Cis dodedec 3 enoyl CoAdodedecenoyl CoA n C121d3CoA  (cytosol)
   Genes: BJFLDI_02386

122. Dodecenyl coa cis trans isomerization  cis dodec 3 enoyl CoA
   Cis dodedec 3 enoyl CoAdodedecenoyl CoA n C121d3CoA => Trans-Dodec-2-enoyl-CoA  (cytosol)

123. 3 hydroxyacyl CoA dehydrogenase  3 oxo  6Z  octadecenyl CoA
   S 3 hydroxy 6Z octadecenyl CoA + NAD+ => 3 oxo 6Z octadecenyl CoA + H+ + NADH  (cytosol)
   Genes: BJFLDI_04228

124. Acetyl CoA C acyltransferase  cis hexadec 4 enoyl CoA
   3 oxo 6Z octadecenyl CoA + CoA => Acetyl-CoA + Cis hexadec 4 enoyl CoA  (cytosol)
   Genes: BJFLDI_02386

125. 3 hydroxyacyl CoA dehydrogenase  3 oxo  4Z  hexadecenyl CoA
   S 3 hydroxy 4Z hexadecenyl CoA + NAD+ => 3 oxo 4Z hexadecenyl CoA + H+ + NADH  (cytosol)
   Genes: BJFLDI_04228

126. Acetyl CoA C acyltransferase  cis tetradec 2 enoyl CoA
   3 oxo 4Z hexadecenyl CoA + CoA => Acetyl-CoA + Cis tetradec 2 enoyl CoATetradecenoyl CoA n C141 2Z CoA  (cytosol)
   Genes: BJFLDI_02386

127. Cis trans enoyl CoA isomerase  cis tetradec 2 enoyl CoA
   Cis tetradec 2 enoyl CoATetradecenoyl CoA n C141 2Z CoA <=> Trans-Tetradec-2-enoyl-CoA  (cytosol)

128. 3 hydroxyacyl CoA dehydrogenase  3 oxo  9Z 12Z  octadec dienyl CoA
   S 3 hydroxy 9Z 12Z octadecedienyl CoA + NAD+ => 3 oxo 9Z 12Z octadec dienyl CoA + H+ + NADH  (cytosol)
   Genes: BJFLDI_04228

129. Acetyl CoA C acyltransferase  cis cis hexadec 7 10 dienoyl CoA
   3 oxo 9Z 12Z octadec dienyl CoA + CoA => Acetyl-CoA + Cis cis hexadec 7 10 dienoyl CoA  (cytosol)
   Genes: BJFLDI_02386

130. 3 hydroxyacyl CoA dehydrogenase  3 oxo  7Z 10Z  hexadec dienyl CoA
   3-hydroxy-(7Z,10Z)-hexadecadienoyl-CoA + NAD+ => 3-oxo-(7Z,10Z)-hexadecadienoyl-CoA + H+ + NADH  (cytosol)
   Genes: BJFLDI_04228

131. Acetyl CoA C acyltransferase  cis cis tetradec 5 8 dienoyl CoA
   3-oxo-(7Z,10Z)-hexadecadienoyl-CoA + CoA => Acetyl-CoA + Cis cis tetradec 5 8 dienoyl CoA  (cytosol)
   Genes: BJFLDI_02386

132. 3 hydroxyacyl CoA dehydrogenase  3 oxo  5Z 8Z  tetradec dienyl CoA
   S 3 hydroxy 5Z 8Z tetradecedienyl CoA + NAD+ => 3 oxo 5Z 8Z tetradec dienyl CoA + H+ + NADH  (cytosol)
   Genes: BJFLDI_04228

133. Acetyl CoA C acyltransferase  cis cis dodedec 3 6 dienoyl CoA
   3 oxo 5Z 8Z tetradec dienyl CoA + CoA => Acetyl-CoA + Cis cis dodedec 3 6 dienoyl CoA  (cytosol)
   Genes: BJFLDI_02386

134. Cis trans isomerization  cis trans isomerization  3Z 6Z dodec dienoyl CoA
   Cis cis dodedec 3 6 dienoyl CoA => Trans cis dodedec 2 6 dienoyl CoA  (cytosol)

135. 3 hydroxyacyl CoA dehydrogenase  3 oxo  6Z  dodedecenyl CoA
   S 3 hydroxy 6Z dodedecenyl CoA + NAD+ => 3 oxo 6Z dodedecenyl CoA + H+ + NADH  (cytosol)
   Genes: BJFLDI_04228

136. Acetyl CoA C acyltransferase  4 cis decenoyl CoA
   3 oxo 6Z dodedecenyl CoA + CoA => Acetyl-CoA + 4 cis decenoyl CoA  (cytosol)
   Genes: BJFLDI_02386

137. 3 hydroxyacyl CoA dehydrogenase  3 oxo  4Z  decenyl CoA
   3 Hydroxy 4Z decenoyl CoA + NAD+ => 3 oxo 4Z decenoyl CoA + H+ + NADH  (cytosol)
   Genes: BJFLDI_04228

138. PLCD
   H2O + Phosphatidyl 1D myo inositol => 1,2-Diacyl-sn-glycerol (dihexadecanoyl, n-C16:0) + H+ + 1D-myo-Inositol 1-phosphate  (cytosol)
   MetaNetX MNXR102900

Subsystem: Fatty Acid Metabolism